Lactobacillus crispatus strain UMNLC20 (Tjmoutinho/Lactobacillus): Reactions with no subsystem (part 2 of 2)
Organism: Lactobacillus crispatus
251 reactions and 180 genes.

125. Biuret amidohydrolase (rxn03848_c), EC 3.5.1.84
   H2O + H+ + Biuret <=> CO2 + NH3 + Urea  (cytosol)
   Genes: 47770__SBML_DOTTSBML_DOT__peg_._1571 or 47770__SBML_DOTTSBML_DOT__peg_._385

126. Undecaprenyl-diphospho-N-acetylmuramoyl-(N-acetylglucosamine)- (rxn03406_c), EC 6.3.1.2
   ATP + NH3 + Undecaprenyl-diphospho-N-acetylmuramoyl-(N-acetylglucosamine)-L-alanyl-D-glutamyl-L-lysyl-D-alanyl-D-alanine => ADP + Phosphate + H+ + Undecaprenyl-diphospho-N-acetylmuramoyl-(N-acetylglucosamine)-L-alanyl-D-glutaminyl-L-lysyl-D-alanyl-D-alanine  (cytosol)
   Genes: 47770__SBML_DOTTSBML_DOT__peg_._981

127. guanylate kinase (GMP:dATP) (rxn09562_c)
   H+ + dATP + GMP <=> GDP + dADP  (cytosol)
   Genes: 47770__SBML_DOTTSBML_DOT__peg_._161

128. rxn03282 (rxn03282_c), EC 1.1.1.1
   NAD + 5beta-Cholestane-3alpha,7alpha,26-triol <=> NADH + H+ + 3alpha,7alpha-Dihydroxy-5beta-cholestan-26-al  (cytosol)
   Genes: 47770__SBML_DOTTSBML_DOT__peg_._1858

129. Isomaltose 6-alpha-D-glucanohydrolase (rxn01259_c), EC 3.2.1.10
   H2O + Brachiose => 2 D-Glucose  (cytosol)
   Genes: 47770__SBML_DOTTSBML_DOT__peg_._1561

130. RNA transcription (rxn13784_c)
   => RNA transcription  (cytosol)
   Genes: 47770__SBML_DOTTSBML_DOT__peg_._1028 and 47770__SBML_DOTTSBML_DOT__peg_._137 and 47770__SBML_DOTTSBML_DOT__peg_._1455 and 47770__SBML_DOTTSBML_DOT__peg_._1497 and 47770__SBML_DOTTSBML_DOT__peg_._1498 and 47770__SBML_DOTTSBML_DOT__peg_._2081 and 47770__SBML_DOTTSBML_DOT__peg_._259 and 47770__SBML_DOTTSBML_DOT__peg_._291 and 47770__SBML_DOTTSBML_DOT__peg_._292

131. CDP-diacylglycerol synthetase (n-C12:0) (rxn08306_c), EC 2.7.7.41
   CTP + 1,2-didodecanoyl-sn-glycerol 3-phosphate <=> PPi + H+ + CDP-1,2-didodecanoylglycerol  (cytosol)
   Genes: 47770__SBML_DOTTSBML_DOT__peg_._2076

132. alpha-D-Hexose 1-phosphate 1,6-phosphomutase (rxn02379_c), EC 5.4.2.2
   alpha-D-Hexose 1-phosphate <=> alpha-D-Hexose 6-phosphate  (cytosol)
   Genes: 47770__SBML_DOTTSBML_DOT__peg_._1558

133. formaldehyde:NAD+ oxidoreductase (mycothiol-formylating) (rxn03618_c), EC 1.2.1.-, 1.2.1.66
   NAD + Formaldehyde + Mycothiol <=> NADH + H+ + S-Formylmycothiol  (cytosol)
   Genes: 47770__SBML_DOTTSBML_DOT__peg_._355

134. Acetyl-CoA:maltose O-acetyltransferase (rxn01133_c), EC 2.3.1.79
   Acetyl-CoA + Maltose => CoA + Acetyl-maltose  (cytosol)
   Genes: 47770__SBML_DOTTSBML_DOT__peg_._49

135. aminopeptidase (rxn12643_c), EC 3.4.13.18
   H2O + Ala-Leu => L-Alanine + L-Leucine  (cytosol)
   Genes: 47770__SBML_DOTTSBML_DOT__peg_._705 or 47770__SBML_DOTTSBML_DOT__peg_._172

136. isotetradecanoyl-lipoteichoic acid synthesis (n=24), linked, unsubstituted (rxn10294_c), EC 2.7.8.12
   24 CDPglycerol + Diglucosyl-1,2 diisotetradecanoylglycerol <=> 24 CMP + 24 H+ + Isotetradecanoyllipoteichoic acid (n=24), linked, unsubstituted  (cytosol)
   Genes: 47770__SBML_DOTTSBML_DOT__peg_._89

137. isotetradecanoyl-lipoteichoic acid synthesis (n=24), unlinked, D-alanine substituted (rxn10321_c)
   24 ATP + 24 D-Alanine + Isotetradecanoyllipoteichoic acid (n=24), linked, unsubstituted => 24 PPi + 24 AMP + 48 H+ + Isotetradecanoyllipoteichoic acid (n=24), linked, D-alanine substituted  (cytosol)
   Genes: 47770__SBML_DOTTSBML_DOT__peg_._1265

138. isotetradecanoyl-lipoteichoic acid synthesis (n=24), linked, glucose substituted (rxn10303_c), EC 2.4.1.52
   24 UDP-glucose + Isotetradecanoyllipoteichoic acid (n=24), linked, unsubstituted <=> 24 UDP + Isotetradecanoyllipoteichoic acid (n=24), linked, glucose substituted  (cytosol)
   Genes: 47770__SBML_DOTTSBML_DOT__peg_._85

139. Secondary_alcohol:NAD+ oxidoreductase (rxn05872_c), EC 1.1.1.1
   NAD + Secondary alcohol <=> NADH + H+ + Ketone  (cytosol)
   Genes: 47770__SBML_DOTTSBML_DOT__peg_._1858

140. Protein biosynthesis (rxn13782_c)
   => Protein biosynthesis  (cytosol)
   Genes: (47770__SBML_DOTTSBML_DOT__peg_._272 or 47770__SBML_DOTTSBML_DOT__peg_._816) and 47770__SBML_DOTTSBML_DOT__peg_._1015 and 47770__SBML_DOTTSBML_DOT__peg_._1017 and 47770__SBML_DOTTSBML_DOT__peg_._1019 and 47770__SBML_DOTTSBML_DOT__peg_._1027 and 47770__SBML_DOTTSBML_DOT__peg_._1200 and 47770__SBML_DOTTSBML_DOT__peg_._1208 and 47770__SBML_DOTTSBML_DOT__peg_._125 and 47770__SBML_DOTTSBML_DOT__peg_._128 and 47770__SBML_DOTTSBML_DOT__peg_._1430 and 47770__SBML_DOTTSBML_DOT__peg_._1457 and 47770__SBML_DOTTSBML_DOT__peg_._1458 and 47770__SBML_DOTTSBML_DOT__peg_._150 and 47770__SBML_DOTTSBML_DOT__peg_._1546 and 47770__SBML_DOTTSBML_DOT__peg_._158 and 47770__SBML_DOTTSBML_DOT__peg_._1648 and 47770__SBML_DOTTSBML_DOT__peg_._1655 and 47770__SBML_DOTTSBML_DOT__peg_._1728 and 47770__SBML_DOTTSBML_DOT__peg_._1729 and 47770__SBML_DOTTSBML_DOT__peg_._173 and 47770__SBML_DOTTSBML_DOT__peg_._174 and 47770__SBML_DOTTSBML_DOT__peg_._1755 and 47770__SBML_DOTTSBML_DOT__peg_._1756 and 47770__SBML_DOTTSBML_DOT__peg_._1847 and 47770__SBML_DOTTSBML_DOT__peg_._1927 and 47770__SBML_DOTTSBML_DOT__peg_._2045 and 47770__SBML_DOTTSBML_DOT__peg_._2071 and 47770__SBML_DOTTSBML_DOT__peg_._231 and 47770__SBML_DOTTSBML_DOT__peg_._232 and 47770__SBML_DOTTSBML_DOT__peg_._242 and 47770__SBML_DOTTSBML_DOT__peg_._252 and 47770__SBML_DOTTSBML_DOT__peg_._253 and 47770__SBML_DOTTSBML_DOT__peg_._258 and 47770__SBML_DOTTSBML_DOT__peg_._260 and 47770__SBML_DOTTSBML_DOT__peg_._261 and 47770__SBML_DOTTSBML_DOT__peg_._262 and 47770__SBML_DOTTSBML_DOT__peg_._266 and 47770__SBML_DOTTSBML_DOT__peg_._267 and 47770__SBML_DOTTSBML_DOT__peg_._268 and 47770__SBML_DOTTSBML_DOT__peg_._269 and 47770__SBML_DOTTSBML_DOT__peg_._270 and 47770__SBML_DOTTSBML_DOT__peg_._271 and 47770__SBML_DOTTSBML_DOT__peg_._273 and 47770__SBML_DOTTSBML_DOT__peg_._274 and 47770__SBML_DOTTSBML_DOT__peg_._275 and 47770__SBML_DOTTSBML_DOT__peg_._276 and 47770__SBML_DOTTSBML_DOT__peg_._277 and 47770__SBML_DOTTSBML_DOT__peg_._278 and 47770__SBML_DOTTSBML_DOT__peg_._279 and 47770__SBML_DOTTSBML_DOT__peg_._280 and 47770__SBML_DOTTSBML_DOT__peg_._281 and 47770__SBML_DOTTSBML_DOT__peg_._282 and 47770__SBML_DOTTSBML_DOT__peg_._283 and 47770__SBML_DOTTSBML_DOT__peg_._284 and 47770__SBML_DOTTSBML_DOT__peg_._285 and 47770__SBML_DOTTSBML_DOT__peg_._286 and 47770__SBML_DOTTSBML_DOT__peg_._288 and 47770__SBML_DOTTSBML_DOT__peg_._289 and 47770__SBML_DOTTSBML_DOT__peg_._296 and 47770__SBML_DOTTSBML_DOT__peg_._300 and 47770__SBML_DOTTSBML_DOT__peg_._312 and 47770__SBML_DOTTSBML_DOT__peg_._374 and 47770__SBML_DOTTSBML_DOT__peg_._375 and 47770__SBML_DOTTSBML_DOT__peg_._401 and 47770__SBML_DOTTSBML_DOT__peg_._424 and 47770__SBML_DOTTSBML_DOT__peg_._602 and 47770__SBML_DOTTSBML_DOT__peg_._650 and 47770__SBML_DOTTSBML_DOT__peg_._651 and 47770__SBML_DOTTSBML_DOT__peg_._863 and 47770__SBML_DOTTSBML_DOT__peg_._905 and 47770__SBML_DOTTSBML_DOT__peg_._948 and 47770__SBML_DOTTSBML_DOT__peg_._97 and 47770__SBML_DOTTSBML_DOT__peg_._98 and 47770__SBML_DOTTSBML_DOT__peg_._988 and 47770__SBML_DOTTSBML_DOT__peg_._99

141. CDP-diacylglycerol synthetase (n-C16:1) (rxn08310_c), EC 2.7.7.41
   CTP + 1,2-dihexadec-9-enoyl-sn-glycerol 3-phosphate <=> PPi + H+ + CDP-1,2-dihexadec-9-enoylglycerol  (cytosol)
   Genes: 47770__SBML_DOTTSBML_DOT__peg_._2076

142. anteisopentadecanoyl-phosphatidate cytidylyltransferase (rxn10224_c), EC 2.7.7.41
   CTP + 1,2-dianteisopentadecanoyl-sn-glycerol 3-phosphate <=> PPi + H+ + CDP-1,2-dianteisopentadecanoylglycerol  (cytosol)
   Genes: 47770__SBML_DOTTSBML_DOT__peg_._2076

143. Maltodextrin glucosidase (dextrin) (rxn09989_c)
   5 H2O + Dextrin => 6 D-Glucose  (cytosol)
   Genes: 47770__SBML_DOTTSBML_DOT__peg_._1561

144. UDPglucosamine 4-epimerase (rxn02737_c), EC 5.1.3.16
   UDP-glucosamine <=> UDP-galactosamine  (cytosol)
   Genes: 47770__SBML_DOTTSBML_DOT__peg_._1990

145. Arbutin 6-phosphate glucohydrolase (rxn08025_c), EC 3.2.1.86
   H2O + Arbutin-6P <=> D-glucose-6-phosphate + Quinol  (cytosol)
   Genes: 47770__SBML_DOTTSBML_DOT__peg_._1628 or 47770__SBML_DOTTSBML_DOT__peg_._338 or 47770__SBML_DOTTSBML_DOT__peg_._343 or 47770__SBML_DOTTSBML_DOT__peg_._348 or 47770__SBML_DOTTSBML_DOT__peg_._812

146. 6-phospho-beta-glucosidase (rxn09992_c)
   H2O + Salicin-6P => D-glucose-6-phosphate + Saligenin  (cytosol)
   Genes: 47770__SBML_DOTTSBML_DOT__peg_._1628 or 47770__SBML_DOTTSBML_DOT__peg_._338 or 47770__SBML_DOTTSBML_DOT__peg_._343 or 47770__SBML_DOTTSBML_DOT__peg_._348 or 47770__SBML_DOTTSBML_DOT__peg_._812

147. citrate oxaloacetate-lyase (forming acetate from the pro-S carboxymethyl group of citrate) (rxn00265_c), EC 4.1.3.6
   Citrate <=> Acetate + Oxaloacetate  (cytosol)
   Genes: 47770__SBML_DOTTSBML_DOT__peg_._633 or 47770__SBML_DOTTSBML_DOT__peg_._634 or 47770__SBML_DOTTSBML_DOT__peg_._632

148. ATP:erythritol 4-phosphotransferase (rxn01754_c), EC 2.7.1.27
   ATP + Phycite <=> ADP + D-Erythritol 4-phosphate  (cytosol)
   Genes: 47770__SBML_DOTTSBML_DOT__peg_._1566

149. rxn04132 (rxn04132_c)
   H2O + 5-Hydroxyisourate => CO2 + H+ + (R)-Allantoin  (cytosol)

150. L-Lactate dehydrogenase (menaquinone) (rxn08793_c), EC 1.1.2.3
   L-Lactate + Menaquinone 8 => Pyruvate + Menaquinol 8  (cytosol)
   Genes: 47770__SBML_DOTTSBML_DOT__peg_._1726 or 47770__SBML_DOTTSBML_DOT__peg_._1857 or 47770__SBML_DOTTSBML_DOT__peg_._306 or 47770__SBML_DOTTSBML_DOT__peg_._626

151. anteisopentadecanoyl-lipoteichoic acid synthesis (n=24), linked, unsubstituted (rxn10296_c), EC 2.7.8.12
   24 CDPglycerol + Diglucosyl-1,2 dianteisopentadecanoylglycerol <=> 24 CMP + 24 H+ + Anteisopentadecanoyllipoteichoic acid (n=24), linked, unsubstituted  (cytosol)
   Genes: 47770__SBML_DOTTSBML_DOT__peg_._89

152. anteisopentadecanoyl-lipoteichoic acid synthesis (n=24), linked, glucose substituted (rxn10305_c), EC 2.4.1.52
   24 UDP-glucose + Anteisopentadecanoyllipoteichoic acid (n=24), linked, unsubstituted <=> 24 UDP + Anteisopentadecanoyllipoteichoic acid (n=24), linked, glucose substituted  (cytosol)
   Genes: 47770__SBML_DOTTSBML_DOT__peg_._85

153. anteisopentadecanoyl-lipoteichoic acid synthesis (n=24), unlinked, D-alanine substituted (rxn10323_c)
   24 ATP + 24 D-Alanine + Anteisopentadecanoyllipoteichoic acid (n=24), linked, unsubstituted => 24 PPi + 24 AMP + 47 H+ + Anteisopentadecanoyllipoteichoic acid (n=24), linked, D-alanine substituted  (cytosol)
   Genes: 47770__SBML_DOTTSBML_DOT__peg_._1265

154. ATP:protein-L-histidine N(pi)-phosphotransferase (rxn06197_c), EC 2.7.13.1
   ATP + Protein histidine <=> ADP + H+ + Protein N-pros-phosphohistidine  (cytosol)
   Genes: 47770__SBML_DOTTSBML_DOT__peg_._1563 or 47770__SBML_DOTTSBML_DOT__peg_._1957 or 47770__SBML_DOTTSBML_DOT__peg_._827

155. CDP-diacylglycerol synthetase (n-C18:1) (rxn08312_c), EC 2.7.7.41
   CTP + 1,2-dioctadec-11-enoyl-sn-glycerol 3-phosphate <=> PPi + H+ + CDP-1,2-dioctadec-11-enoylglycerol  (cytosol)
   Genes: 47770__SBML_DOTTSBML_DOT__peg_._2076

156. rxn06750 (rxn06750_c), EC 2.4.99.8
   CMP-N-acetylneuraminate + GM2 <=> CMP + H+ + GD2  (cytosol)
   Genes: 47770__SBML_DOTTSBML_DOT__peg_._165

157. malonate carboxy-lyase (biotin-independent/biotin-dependent) (rxn12206_c), EC 4.1.1.88, 4.1.1.89
   H+ + Malonate => CO2 + Acetate  (cytosol)
   Genes: 47770__SBML_DOTTSBML_DOT__peg_._1633 and 47770__SBML_DOTTSBML_DOT__peg_._1633 and 47770__SBML_DOTTSBML_DOT__peg_._1635

158. CDP-diacylglycerol synthetase (n-C16:0) (rxn08309_c), EC 2.7.7.41
   CTP + 1,2-dihexadecanoyl-sn-glycerol 3-phosphate <=> PPi + H+ + CDP-1,2-dihexadecanoylglycerol  (cytosol)
   Genes: 47770__SBML_DOTTSBML_DOT__peg_._2076

159. [Protein]-L-serine epimerase (rxn06870_c), EC 5.1.1.16
   Protein serine <=> [Protein]-D-serine  (cytosol)
   Genes: 47770__SBML_DOTTSBML_DOT__peg_._897

160. ADP:D-ribose-5-phosphate adenylyltransferase (rxn00773_c), EC 2.7.7.35
   ADP + ribose-5-phosphate <=> Phosphate + ADPribose  (cytosol)
   Genes: 47770__SBML_DOTTSBML_DOT__peg_._83

161. isopentadecanoyl-lipoteichoic acid synthesis (n=24), linked, unsubstituted (rxn10295_c), EC 2.7.8.12
   24 CDPglycerol + Diglucosyl-1,2 diisopentadecanoylglycerol <=> 24 CMP + 24 H+ + Isopentadecanoyllipoteichoic acid (n=24), linked, unsubstituted  (cytosol)
   Genes: 47770__SBML_DOTTSBML_DOT__peg_._89

162. isopentadecanoyl-lipoteichoic acid synthesis (n=24), linked, glucose substituted (rxn10304_c), EC 2.4.1.52
   24 UDP-glucose + Isopentadecanoyllipoteichoic acid (n=24), linked, unsubstituted <=> 24 UDP + Isopentadecanoyllipoteichoic acid (n=24), linked, glucose substituted  (cytosol)
   Genes: 47770__SBML_DOTTSBML_DOT__peg_._85

163. isopentadecanoyl-lipoteichoic acid synthesis (n=24), unlinked, D-alanine substituted (rxn10322_c)
   24 ATP + 24 D-Alanine + Isopentadecanoyllipoteichoic acid (n=24), linked, unsubstituted => 24 PPi + 24 AMP + 48 H+ + Isopentadecanoyllipoteichoic acid (n=24), linked, D-alanine substituted  (cytosol)
   Genes: 47770__SBML_DOTTSBML_DOT__peg_._1265

164. CMP-N-acetylneuraminate:alpha-N-acetylneuraminyl-2,3-beta-D-galactoside alpha-2,8-N-acetylneuraminyltransferase (rxn06728_c), EC 2.4.99.8
   CMP-N-acetylneuraminate + alpha-N-Acetylneuraminyl-2,3-beta-D-galactosyl-R <=> CMP + H+ + alpha-N-Acetylneuraminyl-2,8-alpha-N-acetylneuraminyl-2,3-beta-D- galactosyl-R  (cytosol)
   Genes: 47770__SBML_DOTTSBML_DOT__peg_._165

165. Lysolecithin 2,3-acylmutase (rxn02391_c), EC 5.4.1.1
   3-Lysolecithin <=> 2-Lysolecithin  (cytosol)
   Genes: 47770__SBML_DOTTSBML_DOT__peg_._804

166. isopentadecanoyl-phosphatidate cytidylyltransferase (rxn10223_c), EC 2.7.7.41
   CTP + 1,2-diisopentadecanoyl-sn-glycerol 3-phosphate <=> PPi + H+ + CDP-1,2-diisopentadecanoylglycerol  (cytosol)
   Genes: 47770__SBML_DOTTSBML_DOT__peg_._2076

167. Dihydrolipoamide:NAD+ oxidoreductase (rxn01241_c), EC 1.8.1.4
   NAD + Dihydrolipoamide <=> NADH + H+ + Lipoamide  (cytosol)
   Genes: 47770__SBML_DOTTSBML_DOT__peg_._2099

168. 6-phospho-beta-D-glucosyl-(1->4)-D-glucose 6-phosphoglucohydrolase (rxn00608_c), EC 3.2.1.86
   H2O + cellobiose 6-phoshate => D-Glucose + D-glucose-6-phosphate  (cytosol)
   Genes: (47770__SBML_DOTTSBML_DOT__peg_._1628 or 47770__SBML_DOTTSBML_DOT__peg_._338 or 47770__SBML_DOTTSBML_DOT__peg_._343 or 47770__SBML_DOTTSBML_DOT__peg_._348 or 47770__SBML_DOTTSBML_DOT__peg_._812) or (47770__SBML_DOTTSBML_DOT__peg_._1628 or 47770__SBML_DOTTSBML_DOT__peg_._338 or 47770__SBML_DOTTSBML_DOT__peg_._343 or 47770__SBML_DOTTSBML_DOT__peg_._348 or 47770__SBML_DOTTSBML_DOT__peg_._812)

169. myristoyl-lipoteichoic acid synthesis (n=24), linked, unsubstituted (rxn10290_c), EC 2.7.8.12
   24 CDPglycerol + Diglucosyl-1,2 dimyristoylglycerol <=> 24 CMP + 24 H+ + Myristoyllipoteichoic acid (n=24), linked, unsubstituted  (cytosol)
   Genes: 47770__SBML_DOTTSBML_DOT__peg_._89

170. myristoyl-lipoteichoic acid synthesis (n=24), unlinked, D-alanine substituted (rxn10317_c)
   24 ATP + 24 D-Alanine + Myristoyllipoteichoic acid (n=24), linked, unsubstituted => 24 PPi + 24 AMP + 50 H+ + Myristoyllipoteichoic acid (n=24), linked, D-alanine substituted  (cytosol)
   Genes: 47770__SBML_DOTTSBML_DOT__peg_._1265

171. myristoyl-lipoteichoic acid synthesis (n=24), linked, glucose substituted (rxn10299_c), EC 2.4.1.52
   24 UDP-glucose + Myristoyllipoteichoic acid (n=24), linked, unsubstituted <=> 24 UDP + Myristoyllipoteichoic acid (n=24), linked, glucose substituted  (cytosol)
   Genes: 47770__SBML_DOTTSBML_DOT__peg_._85

172. Undecaprenyl-diphospho-N-acetylmuramoyl-(N-acetylglucosamine)- (rxn03409_c), EC 6.3.1.2
   ATP + NH3 + Undecaprenyl-diphospho-N-acetylmuramoyl--N-acetylglucosamine-L-ala-D-glu-meso-2-6-diaminopimeloyl-D-ala-D-ala => ADP + Phosphate + H+ + Undecaprenyl-diphospho-N-acetylmuramoyl-(N-acetylglucosamine)-L-alanyl-D-glutaminyl-meso-2,6-diaminopimeloyl-D-alanyl-D-alanine  (cytosol)
   Genes: 47770__SBML_DOTTSBML_DOT__peg_._981

173. CDP-glycerol:poly(glycerophosphate) glycerophosphotransferase (rxn10192_c), EC 2.7.8.12
   45 CDPglycerol + N-Acetyl-beta-D-mannosaminyl-1,4-N-acetyl-D- glucosaminyldiphosphoundecaprenol <=> 45 CMP + 45 H+ + Prenol-45n teichoic acid  (cytosol)
   Genes: 47770__SBML_DOTTSBML_DOT__peg_._89 and 47770__SBML_DOTTSBML_DOT__peg_._89

174. Poly(glycerol-phosphate) alpha-glucosyltransferase (rxn10193_c), EC 2.4.1.52
   45 UDP-glucose + Prenol-45n teichoic acid <=> 45 UDP + Prenol-45n teichoic acid-glucose substituted  (cytosol)
   Genes: 47770__SBML_DOTTSBML_DOT__peg_._85

175. D-alanine-poly(phosphoribitol) ligase (rxn10191_c), EC 6.1.1.13
   45 ATP + 45 D-Alanine + Prenol-45n teichoic acid => 45 PPi + 45 AMP + 90 H+ + Prenol-45n teichoic acid-alanine substituted  (cytosol)
   Genes: 47770__SBML_DOTTSBML_DOT__peg_._1265 and 47770__SBML_DOTTSBML_DOT__peg_._1267 and 47770__SBML_DOTTSBML_DOT__peg_._1268

176. adenylate kinase (Inorganic triphosphate) (rxn10052_c)
   AMP + Triphosphate <=> ADP + PPi  (cytosol)
   Genes: 47770__SBML_DOTTSBML_DOT__peg_._264

177. rxn04133 (rxn04133_c)
   H2O + 5-Hydroxyisourate => CO2 + H+ + Allantoin  (cytosol)

178. palmitoyl-lipoteichoic acid synthesis (n=24), linked, unsubstituted (rxn10289_c), EC 2.7.8.12
   24 CDPglycerol + Diglucosyl-1,2 dipalmitoylglycerol <=> 24 CMP + 24 H+ + Palmitoyllipoteichoic acid (n=24), linked, unsubstituted  (cytosol)
   Genes: 47770__SBML_DOTTSBML_DOT__peg_._89

179. palmitoyl-lipoteichoic acid synthesis (n=24), linked, glucose substituted (rxn10298_c), EC 2.4.1.52
   24 UDP-glucose + Palmitoyllipoteichoic acid (n=24), linked, unsubstituted <=> 24 UDP + Palmitoyllipoteichoic acid (n=24), linked, glucose substituted  (cytosol)
   Genes: 47770__SBML_DOTTSBML_DOT__peg_._85

180. palmitoyl-lipoteichoic acid synthesis (n=24), unlinked, D-alanine substituted (rxn10316_c)
   24 ATP + 24 D-Alanine + Palmitoyllipoteichoic acid (n=24), linked, unsubstituted => 24 PPi + 24 AMP + 48 H+ + Palmitoyllipoteichoic acid (n=24), linked, D-alanine substituted  (cytosol)
   Genes: 47770__SBML_DOTTSBML_DOT__peg_._1265

181. hydrogen peroxide reductase (thioredoxin) (rxn09296_c), EC 1.11.1.-
   H2O2 + trdrd => 2 H2O + trdox  (cytosol)
   Genes: Thioredoxin

182. CDP-diacylglycerol synthetase (n-C14:0) (rxn08307_c), EC 2.7.7.41
   CTP + 1,2-ditetradecanoyl-sn-glycerol 3-phosphate <=> PPi + H+ + CDP-1,2-ditetradecanoylglycerol  (cytosol)
   Genes: 47770__SBML_DOTTSBML_DOT__peg_._2076

183. precorrin-5 C1-methyltransferase (rxn04049_c), EC 2.1.1.-
   S-Adenosyl-homocysteine + H+ + Acetaldehyde + Cobalt-precorrin 6 => H2O + S-Adenosyl-L-methionine + Cobalt-precorrin 5  (cytosol)

184. Cobalt-precorrin-2 C(20)-methyltransferase (rxn04046_c), EC 2.1.1.151
   S-Adenosyl-homocysteine + Cobalt-precorrin 3 => S-Adenosyl-L-methionine + 2 H+ + Cobalt-precorrin 2  (cytosol)

185. 2-octaprenylphenol hydroxylase (rxn12225_c)
   O2 + 2 2-Octaprenylphenol => 2 2-Octaprenyl-6-hydroxyphenol  (cytosol)

186. precorrin-6Y C5,15-methyltransferase (decarboxylating) (rxn04051_c), EC 2.1.1.132
   CO2 + 2 S-Adenosyl-homocysteine + H+ + Cobalt-precorrin 8 => 2 S-Adenosyl-L-methionine + Cobalt-precorrin 6B  (cytosol)

187. S-adenosylmethione:2-demthylmenaquinone methyltransferase (menaquinone 7) (rxn13661_c)
   S-Adenosyl-homocysteine + H+ + Menaquinone 7 => S-Adenosyl-L-methionine + 2dmmq7  (cytosol)

188. 1,4-dihydroxy-2-naphthoate octaprenyltransferase (rxn05267_c)
   NADH + CO2 + PPi + H+ + 2dmmq7 => NAD + 1-4-Dihydroxy-2-naphthoate + all-trans-Heptaprenyl diphosphate  (cytosol)

189. rxn12008 (rxn12008_c), EC 2.5.1.-
   Isopentenyldiphosphate + all-trans-Heptaprenyl diphosphate => PPi + H+ + Farnesylfarnesylgeraniol  (cytosol)

190. 2-octaprenyl-6-methoxyphenol hydroxylase (rxn12224_c)
   O2 + 2-Octaprenyl-6-methoxyphenol => H2O + 2-Octaprenyl-6-methoxy-1,4-benzoquinone  (cytosol)

191. trans-hexaprenyltranstransferase (rxn03891_c), EC 2.5.1.-, 2.5.1.30
   Isopentenyldiphosphate + all-trans-Hexaprenyl diphosphate => PPi + H+ + all-trans-Heptaprenyl diphosphate  (cytosol)

192. Lysophospholipase L2 (2-acylglycerophosphoethanolamine, n-C18:0) (rxn08843_c), EC 3.1.1.5
   H+ + Glycerophosphoethanolamine + ocdca => H2O + 2-Acyl-sn-glycero-3-phosphoethanolamine (n-C18:0)  (cytosol)

193. Phospholipase A1 (phosphatidylethanolamine, n-C18:0) (periplasm) (rxn09135_c), EC 3.1.1.32
   H+ + ocdca + 2-Acyl-sn-glycero-3-phosphoethanolamine (n-C18:0) => H2O + phosphatidylethanolamine dioctadecanoyl  (cytosol)

194. Lysophospholipase L1 (2-acylglycerophosphoglycerol, n-C18:0) (periplasm) (rxn08815_c), EC 3.1.1.5
   H+ + ocdca + Glycerophosphoglycerol => H2O + 1-Acyl-sn-glycero-3-phosphoglycerol octadecanoyl  (cytosol)

195. Phospholipase A2 (phosphatidylglycerol, n-C18:0) (periplasm) (rxn09163_c), EC 3.1.1.4
   H+ + ocdca + 1-Acyl-sn-glycero-3-phosphoglycerol octadecanoyl => H2O + Phosphatidylglycerol dioctadecanoyl  (cytosol)

196. stearoyl-cardiolipin synthase (rxn10336_c)
   2 Phosphatidylglycerol dioctadecanoyl => Glycerol + Stearoylcardiolipin (B. subtilis)  (cytosol)

197. TECA4S (rxn10197_c)
   H2O + 30 UDP-glucose + 30 UDP-N-acetyl-D-galactosamine => 30 UDP + 30 H+ + 30 UMP + tcam  (cytosol)

198. cob(II)yrinic acid a,c-diamide reductase (rxn10482_c)
   NAD + H+ + 2 Cob(I)yrinate diamide => NADH + 2 Cob(II)yrinate diamide  (cytosol)

199. 9-methyl-3-hydroxy-decanoyl-ACP hydro-lyase (rxn05394_c), EC 4.2.1.0
   9-methyl-3-hydroxy-decanoyl-ACP => H2O + 9-methyl-trans-dec-2-enoyl-ACP  (cytosol)

200. 9-methyl-trans-dec-2-enoyl-ACP:NADP+ oxidoreductase (A-specific) (rxn05395_c), EC 1.3.1.0
   NADPH + H+ + 9-methyl-trans-dec-2-enoyl-ACP => NADP + 9-methyl-decanoyl-ACP  (cytosol)

201. 9-methyl-decanoyl-ACP:malonyl-[acyl-carrier-protein] C-acyltransferase (decarboxylating) (rxn05396_c), EC 2.3.1.0
   Malonyl-acyl-carrierprotein- + 9-methyl-decanoyl-ACP => CO2 + ACP + 11-methyl-3-oxo-dodecanoyl-ACP  (cytosol)

202. 2-methylbutanoyl-CoA:[acyl-carrier-protein] transferase (rxn05358_c), EC 2.3.1.0
   2-Methylbutyryl-CoA + ACP => CoA + H+ + 2-methylbutyryl-ACP  (cytosol)

203. 4-methyl-3-oxo-hexanoyl-ACP:malonyl-[acyl-carrier-protein] C-acyltransferase (decarboxylating) (rxn05359_c), EC 2.3.1.0
   Malonyl-acyl-carrierprotein- + 2-methylbutyryl-ACP => CO2 + ACP + 4-methyl-3-oxo-hexanoyl-ACP  (cytosol)

204. 3-methylbutanoyl-CoA:[acyl-carrier-protein] transferase (rxn05383_c), EC 2.3.1.0
   Isovaleryl-CoA + ACP => CoA + H+ + isovaleryl-ACP  (cytosol)

205. 3-methylbutanoyl-ACP:malonyl-[acyl-carrier-protein] C-acyltransferase (decarboxylating) (rxn05384_c), EC 2.3.1.0
   Malonyl-acyl-carrierprotein- + isovaleryl-ACP => CO2 + ACP + 5-methyl-3-oxo-hexanoyl-ACP  (cytosol)

206. Fatty acid biosynthesis (n-C18:0) (rxn10954_c)
   8 H2O + 16 NADP + 7 CO2 + 7 ACP + Octadecanoyl-ACP => 16 NADPH + 15 H+ + Acetoacetyl-ACP + 7 Malonyl-acyl-carrierprotein-  (cytosol)

207. 12-methyl-tetra-decanoyl-ACP:malonyl-[acyl-carrier-protein] C-acyltransferase (decarboxylating) (rxn05379_c), EC 2.3.1.0
   Malonyl-acyl-carrierprotein- + 12-methyl-tetra-decanoyl-ACP => CO2 + ACP + 14-methyl-3-oxo-hexa-decanoyl-ACP  (cytosol)

208. 14-methyl-3-oxo-hexa-decanoyl-ACP:NADP+ oxidoreductase (rxn05380_c), EC 1.1.1.0
   NADPH + H+ + 14-methyl-3-oxo-hexa-decanoyl-ACP => NADP + 14-methyl-3-hydroxy-hexa-decanoyl-ACP  (cytosol)

209. 14-methyl-3-hydroxy-hexa-decanoyl-ACP hydro-lyase (rxn05381_c), EC 4.2.1.0
   14-methyl-3-hydroxy-hexa-decanoyl-ACP => H2O + 14-methyl-trans-hexa-dec-2-enoyl-ACP  (cytosol)

210. 14-methyl-trans-hexa-dec-2-enoyl-ACP:NAD+ oxidoreductase (A-specific) (rxn05438_c), EC 1.3.1.0
   NADH + H+ + 14-methyl-trans-hexa-dec-2-enoyl-ACP => NAD + 14-methyl-hexa-decanoyl-ACP  (cytosol)

211. 14-methyl-hexa-decanoyl-ACP:[acyl-carrier-protein] transferase (rxn05452_c), EC 2.3.1.0
   CoA + 2 H+ + 14-methyl-hexa-decanoyl-ACP => fa12coa + ACP  (cytosol)

212. 13-methyl-tetra-decanoyl-ACP:malonyl-[acyl-carrier-protein] C-acyltransferase (decarboxylating) (rxn05404_c), EC 2.3.1.0
   Malonyl-acyl-carrierprotein- + 13-methyl-tetra-decanoyl-ACP => CO2 + ACP + 15-methyl-3-oxo-hexa-decanoyl-ACP  (cytosol)

213. 15-methyl-3-oxo-hexa-decanoyl-ACP:NADP+ oxidoreductase (rxn05405_c), EC 1.1.1.0
   NADPH + H+ + 15-methyl-3-oxo-hexa-decanoyl-ACP => NADP + 15-methyl-3-hydroxy-hexa-decanoyl-ACP  (cytosol)

214. 15-methyl-3-hydroxy-hexa-decanoyl-ACP hydro-lyase (rxn05406_c), EC 4.2.1.0
   15-methyl-3-hydroxy-hexa-decanoyl-ACP => H2O + 15-methyl-trans-hexa-dec-2-enoyl-ACP  (cytosol)

215. 15-methyl-trans-hexa-dec-2-enoyl-ACP:NAD+ oxidoreductase (A-specific) (rxn05444_c), EC 1.3.1.0
   NADH + H+ + 15-methyl-trans-hexa-dec-2-enoyl-ACP => NAD + 15-methyl-hexa-decanoyl-ACP  (cytosol)

216. 15-methyl-hexa-decanoyl-ACP:[acyl-carrier-protein] transferase (rxn05454_c), EC 2.3.1.0
   CoA + 2 H+ + 15-methyl-hexa-decanoyl-ACP => fa11coa + ACP  (cytosol)

217. 7-methyl-octanoyl-ACP:malonyl-[acyl-carrier-protein] C-acyltransferase (decarboxylating) (rxn05392_c), EC 2.3.1.0
   Malonyl-acyl-carrierprotein- + 7-methyl-octanoyl-ACP => CO2 + ACP + 9-methyl-3-oxo-decanoyl-ACP  (cytosol)

218. 9-methyl-3-oxo-decanoyl-ACP:NADP+ oxidoreductase (rxn05393_c), EC 1.1.1.0
   NADPH + H+ + 9-methyl-3-oxo-decanoyl-ACP => NADP + 9-methyl-3-hydroxy-decanoyl-ACP  (cytosol)

219. 8-methyl-decanoyl-ACP:malonyl-[acyl-carrier-protein] C-acyltransferase (decarboxylating) (rxn05371_c), EC 2.3.1.0
   Malonyl-acyl-carrierprotein- + 8-methyl-decanoyl-ACP => CO2 + ACP + 10-methyl-3-oxo-dodecanoyl-ACP  (cytosol)

220. 10-methyl-3-oxo-dodecanoyl-ACP:NADP+ oxidoreductase (rxn05372_c), EC 1.1.1.0
   NADPH + H+ + 10-methyl-3-oxo-dodecanoyl-ACP => NADP + 10-methyl-3-hydroxy-dodecanoyl-ACP  (cytosol)

221. 10-methyl-3-hydroxy-dodecanoyl-ACP hydro-lyase (rxn05373_c), EC 4.2.1.0
   10-methyl-3-hydroxy-dodecanoyl-ACP => H2O + 10-methyl-trans-dodec-2-enoyl-ACP  (cytosol)

222. 10-methyl-trans-dodec-2-enoyl-ACP:NAD+ oxidoreductase (A-specific) (rxn05436_c), EC 1.3.1.0
   NADH + H+ + 10-methyl-trans-dodec-2-enoyl-ACP => NAD + 10-methyl-dodecanoyl-ACP  (cytosol)

223. 10-methyl-dodecanoyl-ACP:malonyl-[acyl-carrier-protein] C-acyltransferase (decarboxylating) (rxn05375_c), EC 2.3.1.0
   Malonyl-acyl-carrierprotein- + 10-methyl-dodecanoyl-ACP => CO2 + ACP + 12-methyl-3-oxo-tetra-decanoyl-ACP  (cytosol)

224. 12-methyl-3-oxo-tetra-decanoyl-ACP:NADP+ oxidoreductase (rxn05376_c), EC 1.1.1.0
   NADPH + H+ + 12-methyl-3-oxo-tetra-decanoyl-ACP => NADP + 12-methyl-3-hydroxy-tetra-decanoyl-ACP  (cytosol)

225. 12-methyl-3-hydroxy-tetra-decanoyl-ACP hydro-lyase (rxn05377_c), EC 4.2.1.0
   12-methyl-3-hydroxy-tetra-decanoyl-ACP => H2O + 12-methyl-trans-tetra-dec-2-enoyl-ACP  (cytosol)

226. 12-methyl-trans-tetra-dec-2-enoyl-ACP:NAD+ oxidoreductase (A-specific) (rxn05437_c), EC 1.3.1.0
   NADH + H+ + 12-methyl-trans-tetra-dec-2-enoyl-ACP => NAD + 12-methyl-tetra-decanoyl-ACP  (cytosol)

227. 11-methyl-dodecanoyl-ACP:malonyl-[acyl-carrier-protein] C-acyltransferase (decarboxylating) (rxn05400_c), EC 2.3.1.0
   Malonyl-acyl-carrierprotein- + 11-methyl-dodecanoyl-ACP => CO2 + ACP + 13-methyl-3-oxo-tetra-decanoyl-ACP  (cytosol)

228. 13-methyl-3-oxo-tetra-decanoyl-ACP:NADP+ oxidoreductase (rxn05401_c), EC 1.1.1.0
   NADPH + H+ + 13-methyl-3-oxo-tetra-decanoyl-ACP => NADP + 13-methyl-3-hydroxy-tetra-decanoyl-ACP  (cytosol)

229. 13-methyl-3-hydroxy-tetra-decanoyl-ACP hydro-lyase (rxn05402_c), EC 4.2.1.0
   13-methyl-3-hydroxy-tetra-decanoyl-ACP => H2O + 13-methyl-trans-tetra-dec-2-enoyl-ACP  (cytosol)

230. 13-methyl-trans-tetra-dec-2-enoyl-ACP:NAD+ oxidoreductase (A-specific) (rxn05443_c), EC 1.3.1.0
   NADH + H+ + 13-methyl-trans-tetra-dec-2-enoyl-ACP => NAD + 13-methyl-tetra-decanoyl-ACP  (cytosol)

231. 4-methyl-hexanoyl-ACP:malonyl-[acyl-carrier-protein] C-acyltransferase (decarboxylating) (rxn05363_c), EC 2.3.1.0
   Malonyl-acyl-carrierprotein- + 4-methyl-hexanoyl-ACP => CO2 + ACP + 6-methyl-3-oxo-octanoyl-ACP  (cytosol)

232. 6-methyl-3-oxo-octanoyl-ACP:NADP+ oxidoreductase (rxn05364_c), EC 1.1.1.0
   NADPH + H+ + 6-methyl-3-oxo-octanoyl-ACP => NADP + 6-methyl-3-hydroxy-octanoyl-ACP  (cytosol)

233. 6-methyl-3-hydroxy-octanoyl-ACP hydro-lyase (rxn05365_c), EC 4.2.1.0
   6-methyl-3-hydroxy-octanoyl-ACP => H2O + 6-methyl-trans-oct-2-enoyl-ACP  (cytosol)

234. 6-methyl-trans-oct-2-enoyl-ACP:NADP+ oxidoreductase (A-specific) (rxn05366_c), EC 1.3.1.0
   NADPH + H+ + 6-methyl-trans-oct-2-enoyl-ACP => NADP + 6-methyl-octanoyl-ACP  (cytosol)

235. 6-methyl-octanoyl-ACP:malonyl-[acyl-carrier-protein] C-acyltransferase (decarboxylating) (rxn05367_c), EC 2.3.1.0
   Malonyl-acyl-carrierprotein- + 6-methyl-octanoyl-ACP => CO2 + ACP + 8-methyl-3-oxo-decanoyl-ACP  (cytosol)

236. 8-methyl-3-oxo-decanoyl-ACP:NADP+ oxidoreductase (rxn05368_c), EC 1.1.1.0
   NADPH + H+ + 8-methyl-3-oxo-decanoyl-ACP => NADP + 8-methyl-3-hydroxy-decanoyl-ACP  (cytosol)

237. 8-methyl-3-hydroxy-decanoyl-ACP hydro-lyase (rxn05369_c), EC 4.2.1.0
   8-methyl-3-hydroxy-decanoyl-ACP => H2O + 8-methyl-trans-dec-2-enoyl-ACP  (cytosol)

238. 8-methyl-trans-dec-2-enoyl-ACP:NAD+ oxidoreductase (A-specific) (rxn05435_c), EC 1.3.1.0
   NADH + H+ + 8-methyl-trans-dec-2-enoyl-ACP => NAD + 8-methyl-decanoyl-ACP  (cytosol)

239. 5-methyl-hexanoyl-ACP:malonyl-[acyl-carrier-protein] C-acyltransferase (decarboxylating) (rxn05388_c), EC 2.3.1.0
   Malonyl-acyl-carrierprotein- + 5-methyl-hexanoyl-ACP => CO2 + ACP + 7-methyl-3-oxo-octanoyl-ACP  (cytosol)

240. 7-methyl-3-oxo-octanoyl-ACP:NADP+ oxidoreductase (rxn05389_c), EC 1.1.1.0
   NADPH + H+ + 7-methyl-3-oxo-octanoyl-ACP => NADP + 7-methyl-3-hydroxy-octanoyl-ACP  (cytosol)

241. 7-methyl-3-hydroxy-octanoyl-ACP hydro-lyase (rxn05390_c), EC 4.2.1.0
   7-methyl-3-hydroxy-octanoyl-ACP => H2O + 7-methyl-trans-oct-2-enoyl-ACP  (cytosol)

242. 7-methyl-trans-oct-2-enoyl-ACP:NADP+ oxidoreductase (A-specific) (rxn05391_c), EC 1.3.1.0
   NADPH + H+ + 7-methyl-trans-oct-2-enoyl-ACP => NADP + 7-methyl-octanoyl-ACP  (cytosol)

243. 5-methyl-3-oxo-hexanoyl-ACP:NADP+ oxidoreductase (rxn05385_c), EC 1.1.1.0
   NADPH + H+ + 5-methyl-3-oxo-hexanoyl-ACP => NADP + 5-methyl-3-hydroxy-hexanoyl-ACP  (cytosol)

244. 5-methyl-3-hydroxy-hexanoyl-ACP hydro-lyase (rxn05386_c), EC 4.2.1.0
   5-methyl-3-hydroxy-hexanoyl-ACP => H2O + 5-methyl-trans-hex-2-enoyl-ACP  (cytosol)

245. 5-methyl-trans-hex-2-enoyl-ACP:NAD+ oxidoreductase (A-specific) (rxn05439_c), EC 1.3.1.0
   NADH + H+ + 5-methyl-trans-hex-2-enoyl-ACP => NAD + 5-methyl-hexanoyl-ACP  (cytosol)

246. 4-methyl-3-oxo-hexanoyl-ACP:NADP+ oxidoreductase (rxn05360_c), EC 1.1.1.0
   NADPH + H+ + 4-methyl-3-oxo-hexanoyl-ACP => NADP + 4-methyl-3-hydroxy-hexanoyl-ACP  (cytosol)

247. 4-methyl-3-hydroxy-hexanoyl-ACP hydro-lyase (rxn05361_c), EC 4.2.1.0
   4-methyl-3-hydroxy-hexanoyl-ACP => H2O + 4-methyl-trans-hex-2-enoyl-ACP  (cytosol)

248. 4-methyl-trans-hex-2-enoyl-ACP:NAD+ oxidoreductase (A-specific) (rxn05433_c), EC 1.3.1.0
   NADH + H+ + 4-methyl-trans-hex-2-enoyl-ACP => NAD + 4-methyl-hexanoyl-ACP  (cytosol)

249. 11-methyl-3-oxo-dodecanoyl-ACP:NADP+ oxidoreductase (rxn05397_c), EC 1.1.1.0
   NADPH + H+ + 11-methyl-3-oxo-dodecanoyl-ACP => NADP + 11-methyl-3-hydroxy-dodecanoyl-ACP  (cytosol)

250. 11-methyl-3-hydroxy-dodecanoyl-ACP hydro-lyase (rxn05398_c), EC 4.2.1.0
   11-methyl-3-hydroxy-dodecanoyl-ACP => H2O + 11-methyl-trans-dodec-2-enoyl-ACP  (cytosol)

251. 11-methyl-trans-dodec-2-enoyl-ACP:NAD+ oxidoreductase (A-specific) (rxn05442_c), EC 1.3.1.0
   NADH + H+ + 11-methyl-trans-dodec-2-enoyl-ACP => NAD + 11-methyl-dodecanoyl-ACP  (cytosol)